all-trans-farnesol biosynthesis in Brevundimonas naejangsanensis
Subsystem of Brevundimonas-naejangsanensis (paromita98/RECONSTRUCTION-OF-GENOME-SCALE-METABOLIC-MODEL), a genome-scale metabolic model of Brevundimonas naejangsanensis. It holds 4 reactions and 1 gene.

- Isopentenyldiphosphate ⇌ DMAPP in the cytosol. Isopentenyl-diphosphate delta3-delta2-isomerase (EC 5.3.3.2), encoded by NZ_CP032707_1_2436160_2437113.
- Isopentenyldiphosphate + DMAPP ⇌ PPi + H+ + Geranyldiphosphate in the cytosol. Dimethylallyl-diphosphate:isopentenyl-diphosphate (EC 2.5.1.1), no gene assigned.
- Isopentenyldiphosphate + Geranyldiphosphate → PPi + H+ + Farnesyldiphosphate in the cytosol. Geranyl-diphosphate:isopentenyl-diphosphate geranyltrans-transferase (EC 2.5.1.10), no gene assigned.
- Isopentenyl phosphate ⇌ DMAP in the cytosol. Isopentenyl phosphate isomerase (EC 5.3.3.2), encoded by NZ_CP032707_1_2436160_2437113.